Cardiolipin Biosynthesis CL(12:0/12:0/13:0/i-13:0) (SMP0188975)

Organism: Homo sapiens
Category: Metabolite Pathway / Metabolic

Description:
Cardiolipin (CL) is an important component of the inner mitochondrial membrane where it constitutes about 20% of the total lipid composition. It is essential for the optimal function of numerous enzymes that are involved in mitochondrial energy metabolism (Wikipedia). Cardiolipin biosynthesis occurs mainly in the mitochondria, but there also exists an alternative synthesis route for CDP-diacylglycerol that takes place in the endoplasmic reticulum. This second route may supplement this pathway. All membrane-localized enzymes are coloured dark green in the image. First, dihydroxyacetone phosphate (or glycerone phosphate) from glycolysis is used by the cytosolic enzyme glycerol-3-phosphate dehydrogenase [NAD(+)] to synthesize sn-glycerol 3-phosphate. Second, the mitochondrial outer membrane enzyme glycerol-3-phosphate acyltransferase esterifies an acyl-group to the sn-1 position of sn-glycerol 3-phosphate to form 1-acyl-sn-glycerol 3-phosphate (lysophosphatidic acid or LPA). Third, the enzyme 1-acyl-sn-glycerol-3-phosphate acyltransferase converts LPA into phosphatidic acid (PA or 1,2-diacyl-sn-glycerol 3-phosphate) by esterifying an acyl-group to the sn-2 position of the glycerol backbone. PA is then transferred to the inner mitochondrial membrane to continue cardiolipin synthesis. Fourth, magnesium-dependent phosphatidate cytidylyltransferase catalyzes the conversion of PA into CDP-diacylglycerol. Fifth, CDP-diacylglycerol--glycerol-3-phosphate 3-phosphatidyltransferase synthesizes phosphatidylglycerophosphate (PGP). Sixth, phosphatidylglycerophosphatase and protein-tyrosine phosphatase dephosphorylates PGP to form phosphatidylglycerol (PG). Last, cardiolipin synthase catalyzes the synthesis of cardiolipin by transferring a phosphatidyl group from a second CDP-diacylglycerol to PG. It requires a divalent metal cation cofactor.

Reactions among these elements:
1. Dihydroxyacetone phosphate + NADH => Glycerol 3-phosphate + NAD; enzyme: Glycerol-3-phosphate dehydrogenase [NAD(+)], cytoplasmic (GPD1)
2. Lauroyl-CoA + Glycerol 3-phosphate => Coenzyme A + LysoPA(12:0/0:0); enzyme: Glycerol-3-phosphate acyltransferase (GPAM), glycerol-3-phosphate acyltransferase
3. LysoPA(12:0/0:0) + Lauroyl-CoA => Coenzyme A + PA(12:0/12:0); enzyme: 1-Acyl-sn-glycerol-3-phosphate acyltransferase epsilon

Proteins:
Glycerol-3-phosphate dehydrogenase [NAD(+)], cytoplasmic (GPD1, P21695); 1-Acyl-sn-glycerol-3-phosphate acyltransferase epsilon (AGPAT5, Q9NUQ2); Phosphatidate cytidylyltransferase 2 (CDS2, O95674); CDP-diacylglycerol--glycerol-3-phosphate 3-phosphatidyltransferase, mitochondrial (PGS1, Q32NB8); Phosphatidylglycerophosphatase and protein-tyrosine phosphatase 1 (PTPMT1, Q8WUK0); Cardiolipin synthase (CRLS1, Q9UJA2); Glycerol-3-phosphate acyltransferase

Genes in the diagram:
GPAM

Metabolites:
CDP-DG(12:0/12:0); Coenzyme A; Cytidine monophosphate; Cytidine triphosphate; Dihydroxyacetone phosphate; Glycerol 3-phosphate; Hydrogen Ion; Lauroyl-CoA; LysoPA(12:0/0:0); NAD; NADH; PA(12:0/12:0); PG(16:0/16:0); PGP(12:0/12:0); Phosphate; Pyrophosphate; Water

References:
PMID 16678169, PMID 21173190, PMID 22409430, PMID 18238778, PMID 16460752, PMID 24549054, PMID 7772607, PMID 14702039, PMID 17974005